AGORA2 Bacillus cereus Rock4 2: Vitamin B6 metabolism
Organism: Bacillus cereus Rock4 2
7 reactions and 8 genes.

1. Erythrose 4-phosphate dehydrogenase, EC 1.2.1.72
   D-Erythrose 4-phosphate + H2O + NAD+ ⇌ 4-Phospho-D-erythronate + 2 H+ + NADH  (cytosol)
   Genes: BCERE0023_RS25070

2. Pyridoxine biosynthesis glutamine amidotransferase, EC 2.4.2.-
   Glyceraldehyde 3-phosphate + L-glutamine + D-ribulose 5-phosphate(2-) → L-glutamate + 3 H2O + H+ + phosphate + Pyridoxal 5-phosphate  (cytosol)
   Genes: BCERE0023_RS00115 or BCERE0023_RS00120

3. O-Phospho-4-hydroxy-L-threonine:2-oxoglutarate aminotransferase, EC 2.6.1.52
   L-glutamate + 2-Oxo-3-hydroxy-4-phosphobutanoate ⇌ 2-Oxoglutarate + O-Phospho-4-hydroxy-L-threonine  (cytosol)
   Genes: BCERE0023_RS15575

4. 4-Hydroxy-L-threonine synthase, EC 4.2.3.1
   H2O + O-Phospho-4-hydroxy-L-threonine → 4-Hydroxy-L-threonine + phosphate  (cytosol)
   Genes: WP_000276439.1 or BCERE0023_RS09290

5. Pyridoxamine Kinase, EC 2.7.1.35
   ATP + Pyridoxamine → ADP + H+ + Pyridoxamine 5-phosphate  (cytosol)
   Genes: WP_000612105.1 or BCERE0023_RS09295

6. Pyridoxal Kinase, EC 2.7.1.35
   ATP + Pyridoxal → ADP + H+ + Pyridoxal 5-phosphate  (cytosol)
   Genes: BCERE0023_RS09295 or WP_000612105.1

7. Pyridoxine Kinase, EC 2.7.1.35
   ATP + Pyridoxine → ADP + H+ + Pyridoxine 5-phosphate  (cytosol)
   Genes: WP_000612105.1 or BCERE0023_RS09295

Genes: WP_000276439.1, BCERE0023_RS09290, BCERE0023_RS25070, BCERE0023_RS15575, BCERE0023_RS00115, BCERE0023_RS00120, WP_000612105.1, BCERE0023_RS09295